One subsystem of EMBL GEMs Nosocomiicoccus massiliensis NP2, a genome-scale metabolic model of Nosocomiicoccus massiliensis NP2: 4 reactions.
The model file names no subsystems; reactions are grouped by the subsystem or pathway that their identifiers have in BiGG, VMH, KEGG or MetaCyc, so a group may be only a fragment of its pathway.

1. 2-oxobutanoate transport via diffusion (extracellular to periplasm)
   2-Oxobutanoate [extracellular space] <-> 2-Oxobutanoate [periplasm]

2. Deoxyadenosine transport via diffusion (extracellular to periplasm)
   Deoxyadenosine [extracellular space] <-> Deoxyadenosine [periplasm]

3. Deoxycytidine transport via diffusion (extracellular to periplasm)
   Deoxycytidine [extracellular space] <-> Deoxycytidine [periplasm]

4. Deoxyuridine transport via diffusion (extracellular to periplasm)
   Deoxyuridine [extracellular space] <-> Deoxyuridine [periplasm]

Subsystem: Transport, Outer Membrane